Path2Models BMID000000141084: Geraniol degradation
Organism: Stackebrandtia nassauensis (strain DSM 44728 / NRRL B-16338 / NBRC 102104 / LLR-40K-21)
6 reactions and 7 genes.
The model assigns no subsystems; reactions are grouped by the KEGG pathway of their KEGG reaction, so a group may be only a fragment of its pathway. Arrows are two-way because the pipeline did not curate directions.

- CoA + 5-methyl-3-oxo-4-hexenoyl-CoA <-> acetyl-CoA(4-) + 3-methylbut-2-enoyl-CoA in the intracellular. 3-methylcrotonyl-CoA:acetyl-CoA C-acyltransferase (EC 2.3.1.16), encoded by Snas_2379.
- CoA + 7-methyl-3-oxooct-6-enoyl-CoA OK <-> acetyl-CoA(4-) + 5-methylhex-4-enoyl-CoA in the intracellular. 7-methyl-3-oxo-6-octenoyl-CoA:acetyl-CoA C-acyltransferase (EC 2.3.1.-, 2.3.1.16), encoded by Snas_2379.
- FADH2 + (2E)-5-methylhexa-2,4-dienoyl-CoA <-> 5-methylhex-4-enoyl-CoA + FAD in the intracellular. R08092 (EC 1.3.99.-), encoded by Snas_3174 or Snas_5917 or Snas_6030.
- H(+) + NADH(2-) + 5-methyl-3-oxo-4-hexenoyl-CoA <-> 3-hydroxy-5-methylhex-4-enoyl-CoA + NAD(+) in the intracellular. 3-hydroxy-5-methylhex-4-enoyl-CoA:NAD+ oxidoreductase (EC 1.1.1.35), encoded by Snas_3890.
- H2O + (2E)-5-methylhexa-2,4-dienoyl-CoA <-> 3-hydroxy-5-methylhex-4-enoyl-CoA in the intracellular. 3-hydroxy-5-methylhex-4-enoyl-CoA hydro-lyase (EC 4.2.1.-, 4.2.1.17), encoded by Snas_1504 or Snas_3890.
- 4 H(+) + acetate + 7-methyl-3-oxooct-6-enoyl-CoA OK <-> 4 H(+) + 3-hydroxy-3-(4-methylpent-3-en-1-yl)glutaryl-CoA(5-) in the intracellular. 3-hydroxy-3-(4-methylpent-3-en-1-yl)glutaryl-CoA acetate-lyase (7-methyl-3-oxooct-6-enoyl-CoA-forming) (EC 4.1.3.26, 4.1.3.4), encoded by Snas_0124.